A KEGG organism pathway
Organism: Vibrio cholerae O1 LMA3984-4 (Prokaryotes > Bacteria > other Gammaproteobacteria > Vibrio)
The steps and any description are KEGG's general ones. This genome's genes are matched to them by orthology.

Reaction sequence 1 (genes listed for only part of it):
(1) Triacylglycerol => 1,2-Diacyl-sn-glycerol. Triacylglycerol + H2O <=> 1,2-Diacyl-sn-glycerol + Fatty acid (R02250, EC 3.1.1.3). Catalysed by triacylglycerol lipase: VCLMA_B0195.
(2) 1,2-Diacyl-sn-glycerol => 1-Acylglycerol. 1,2-Diacyl-sn-glycerol + H2O <=> 1-Acylglycerol + Fatty acid (R02687, EC 3.1.1.3). Catalysed by triacylglycerol lipase: VCLMA_B0195.
(3) 1-Acylglycerol => Glycerol. Reaction R01351. No gene is listed for this step.

Further reactions:
* sn-Glycerol 3-phosphate => 1-Acyl-sn-glycerol 3-phosphate. sn-Glycerol 3-phosphate + Acyl-CoA <=> 1-Acyl-sn-glycerol 3-phosphate + CoA (R00851, EC 2.3.1.15). Catalysed by glycerol-3-phosphate O-acyltransferase: gpaM (VCLMA_A0088).
* 1-Acyl-sn-glycerol 3-phosphate => Phosphatidate. Phosphatidate + CoA <=> 1-Acyl-sn-glycerol 3-phosphate + Acyl-CoA (R02241, EC 2.3.1.51). Catalysed by 1-acyl-sn-glycerol-3-phosphate acyltransferase: VCLMA_A2213.
* Glycerol => sn-Glycerol 3-phosphate. ATP + Glycerol <=> ADP + sn-Glycerol 3-phosphate (R00847, EC 2.7.1.30). Catalysed by glycerol kinase: VCLMA_B0528.
* Acyl phosphate + sn-Glycerol 3-phosphate => 1-Acyl-sn-glycerol 3-phosphate. Acyl phosphate + sn-Glycerol 3-phosphate <=> 1-Acyl-sn-glycerol 3-phosphate + Orthophosphate (R12241, EC 2.3.1.275). Catalysed by acyl phosphate:glycerol-3-phosphate acyltransferase: VCLMA_A0454.
* 1,2-Diacyl-sn-glycerol => Phosphatidate. ATP + 1,2-Diacyl-sn-glycerol <=> ADP + Phosphatidate (R02240, EC 2.7.1.107). Catalysed by diacylglycerol kinase (ATP): VCLMA_B0499.
* Digalactosyl-diacylglycerol => 1,2-Diacyl-3-beta-D-galactosyl-sn-glycerol. Digalactosyl-diacylglycerol + H2O <=> 1,2-Diacyl-3-beta-D-galactosyl-sn-glycerol + D-Galactose (R04470, EC 3.2.1.22). Catalysed by alpha-galactosidase: VCLMA_A1479.
* D-Glycerate => 2-Phospho-D-glycerate. D-Glycerate + ATP <=> 2-Phospho-D-glycerate + ADP (R08572, EC 2.7.1.165). Catalysed by glycerate 2-kinase: VCLMA_B0666.
* Acyl-[acyl-carrier protein] => Acyl phosphate. Acyl-[acyl-carrier protein] + Orthophosphate <=> Acyl phosphate + Acyl-carrier protein (R12240, EC 2.3.1.274). Catalysed by phosphate acyltransferase: VCLMA_A1763.

Compounds on the reference map, across all species:
UDP-glucose; Acyl-CoA; sn-Glycerol 3-phosphate; D-Glucose 1-phosphate; Glycerone phosphate; Glycerol; Fatty acid; Acyl-[acyl-carrier protein]; Glycerone; 3-Phospho-D-glycerate; D-Glycerate; Phosphatidate; Triacylglycerol; D-Glyceraldehyde; 2-Phospho-D-glycerate; 1,2-Diacyl-sn-glycerol; 1-Acyl-sn-glycerol 3-phosphate; 3-Hydroxypropanal; 1-Acylglycerol; Acyl phosphate; Propane-1,3-diol; 1,2-Diacyl-3-beta-D-galactosyl-sn-glycerol; 3-D-Glucosyl-1,2-diacylglycerol; 2-Acyl-3-O-(beta-D-galactosyl)-sn-glycerol; 1,2-Diacyl-3-[3-(alpha-D-N-acetylneuraminyl)-beta-D-galactosyl]-sn-glycerol; 3-beta-D-Galactosyl-sn-glycerol; Digalactosyl-diacylglycerol; Acyl1-monogalactosyl-diacylglycerol; Diglucosyldiacylglycerol; Glycerophosphoglycoglycerolipid; Lipoteichoic acid; 1,2-Diacyl-3-alpha-D-glucosyl-sn-glycerol; alpha-Kojibiosyldiacylglycerol; UDP-6-sulfoquinovose; Sulfoquinovosyldiacylglycerol; Glycerophosphoglycoglycerolipid; Lipoteichoic acid; 1,2-Diacyl-3-O-[beta-D-galactosyl-(1->6)-beta-D-galactosyl]-sn-glycerol

This pathway is Glycerolipid metabolism - Vibrio cholerae O1 LMA3984-4.
KEGG pathway vcl00561
Class: Metabolism > Lipid metabolism

Related pathways:
* Glycolysis / Gluconeogenesis; Fatty acid degradation; Glycerophospholipid metabolism
